Gut microbiome atlas model msp_0630: Butanoate metabolism
Organism: [Eubacterium] sp. CAG:161 (metagenomic species pangenome msp_0630)
10 reactions.
The model file names no subsystems; reactions are grouped by the subsystem or pathway that their identifiers have in BiGG, VMH, KEGG or MetaCyc, so a group may be only a fragment of its pathway.

reaction | equation | compartment | EC | gene rule | PMID
rxn00871: Butanoyl-CoA:orthophosphate butanoyltransferase | Phosphate + H+ + Butyryl-CoA ⇌ CoA + Butanoylphosphate | cytosol | 2.3.1.19 | - | -
rxn01236: ATP:butyrate 1-phosphotransferase | ADP + Butanoylphosphate → ATP + H+ + Butyrate | cytosol | 2.7.2.7 | - | -
rxn01201: 4-Hydroxybutanoate:NAD+ oxidoreductase | NADH + H+ + 4-Oxobutanoate → NAD + 4-Hydroxybutanoate | cytosol | 1.1.1.61 | - | -
rxn03641: acetyl-CoA: 4-hydroxybutanoate CoA transferase | Acetyl-CoA + 4-Hydroxybutanoate ⇌ Acetate + 4-Hydroxybutyryl-CoA | cytosol | 2.8.3.- | - | -
rxn03642: 4-hydroxybutyryl-CoA dehydratase | 4-Hydroxybutyryl-CoA ⇌ H2O + 3-Butenoyl-CoA | cytosol | 4.2.1.120 | - | -
rxn02171: Vinylacetyl-CoA delta3-delta2-isomerase | 3-Butenoyl-CoA ⇌ Crotonyl-CoA | cytosol | 5.3.3.3 | - | -
rxn01685: Acetoin:NAD+ oxidoreductase | NADH + H+ + DTYL → NAD + ACTN | cytosol | 1.1.1.5, 1.1.1.4 | - | -
rxn01686: (S,S)-Butane-2,3-diol:NAD+ oxidoreductase | NADH + H+ + ACTN → NAD + (S,S)-2,3-Butanediol | cytosol | 1.1.1.76 | - | -
rxn02527 | NADH + H+ + Butanal → NAD + n-Butanol | cytosol | 1.1.1.- | - | -
rxn02528 | NADPH + H+ + Butanal ⇌ NADP + n-Butanol | cytosol | 1.1.1.- | - | -